Metabolic pathways - Chlamydia psittaci 02DC15 (part 1 of 3)
KEGG pathway chi01100
Organism: Chlamydia psittaci 02DC15 (Prokaryotes > Bacteria > Chlamydiota > Chlamydia)
Genes are placed on KEGG's reference pathway by orthology. The organism may not use every step.
Only part of this genome's gene assignments is listed here.
Class: Pathway map

Fatty acid biosynthesis, elongation (module M00083, complete in this genome)
1. Acetyl-[acyl-carrier protein] + Malonyl-[acyl-carrier protein] <=> Acetoacetyl-[acp]. Acetyl-[acyl-carrier protein] + Malonyl-[acyl-carrier protein] <=> Acetoacetyl-[acp] + CO2 + Acyl-carrier protein (R04355, EC 2.3.1.179). Catalysed by 3-oxoacyl-[acyl-carrier-protein] synthase II: fabF (CPS0B_0905).
2. Acetoacetyl-[acp] <=> (3R)-3-Hydroxybutanoyl-[acyl-carrier protein]. (3R)-3-Hydroxybutanoyl-[acyl-carrier protein] + NADP+ <=> Acetoacetyl-[acp] + NADPH + H+ (R04533, EC 1.1.1.100). Catalysed by 3-oxoacyl-[acyl-carrier protein] reductase: fabG (CPS0B_0530), CPS0B_0769.
3. (3R)-3-Hydroxybutanoyl-[acyl-carrier protein] <=> But-2-enoyl-[acyl-carrier protein]. (3R)-3-Hydroxybutanoyl-[acyl-carrier protein] <=> But-2-enoyl-[acyl-carrier protein] + H2O (R04428, EC 4.2.1.59). Catalysed by 3-hydroxyacyl-[acyl-carrier-protein] dehydratase: fabZ (CPS0B_0103).
4. But-2-enoyl-[acyl-carrier protein] <=> Butyryl-[acp]. Butyryl-[acp] + NAD+ <=> But-2-enoyl-[acyl-carrier protein] + NADH + H+ (R04429, EC 1.3.1.9). Catalysed by enoyl-[acyl-carrier protein] reductase I: CPS0B_0424. Alternatively: Butyryl-[acp] + NADP+ <=> But-2-enoyl-[acyl-carrier protein] + NADPH + H+ (R04430, EC 1.3.1.10). Catalysed by enoyl-[acyl-carrier protein] reductase I: CPS0B_0424.
5. Butyryl-[acp] + Malonyl-[acyl-carrier protein] <=> 3-Oxohexanoyl-[acp]. Butyryl-[acp] + Malonyl-[acyl-carrier protein] <=> 3-Oxohexanoyl-[acp] + CO2 + Acyl-carrier protein (R04952, EC 2.3.1.179). Catalysed by 3-oxoacyl-[acyl-carrier-protein] synthase II: fabF.
6. 3-Oxohexanoyl-[acp] <=> (3R)-3-Hydroxyhexanoyl-[acyl-carrier protein]. (3R)-3-Hydroxyhexanoyl-[acyl-carrier protein] + NADP+ <=> 3-Oxohexanoyl-[acp] + NADPH + H+ (R04953, EC 1.1.1.100). Catalysed by 3-oxoacyl-[acyl-carrier protein] reductase: fabG, CPS0B_0769.
7. (3R)-3-Hydroxyhexanoyl-[acyl-carrier protein] <=> trans-Hex-2-enoyl-[acp]. (3R)-3-Hydroxyhexanoyl-[acyl-carrier protein] <=> trans-Hex-2-enoyl-[acp] + H2O (R04954, EC 4.2.1.59). Catalysed by 3-hydroxyacyl-[acyl-carrier-protein] dehydratase: fabZ.
8. trans-Hex-2-enoyl-[acp] <=> Hexanoyl-[acp]. Hexanoyl-[acp] + NAD+ <=> trans-Hex-2-enoyl-[acp] + NADH + H+ (R04955, EC 1.3.1.9). Catalysed by enoyl-[acyl-carrier protein] reductase I: CPS0B_0424. Alternatively: Hexanoyl-[acp] + NADP+ <=> trans-Hex-2-enoyl-[acp] + NADPH + H+ (R04956, EC 1.3.1.10). Catalysed by enoyl-[acyl-carrier protein] reductase I: CPS0B_0424.
9. Hexanoyl-[acp] + Malonyl-[acyl-carrier protein] <=> 3-Oxooctanoyl-[acp]. Hexanoyl-[acp] + Malonyl-[acyl-carrier protein] <=> 3-Oxooctanoyl-[acp] + CO2 + Acyl-carrier protein (R04957, EC 2.3.1.179). Catalysed by 3-oxoacyl-[acyl-carrier-protein] synthase II: fabF.
10. 3-Oxooctanoyl-[acp] <=> (3R)-3-Hydroxyoctanoyl-[acyl-carrier protein]. (3R)-3-Hydroxyoctanoyl-[acyl-carrier protein] + NADP+ <=> 3-Oxooctanoyl-[acp] + NADPH + H+ (R04536, EC 1.1.1.100). Catalysed by 3-oxoacyl-[acyl-carrier protein] reductase: fabG, CPS0B_0769.
11. (3R)-3-Hydroxyoctanoyl-[acyl-carrier protein] <=> trans-Oct-2-enoyl-[acp]. (3R)-3-Hydroxyoctanoyl-[acyl-carrier protein] <=> trans-Oct-2-enoyl-[acp] + H2O (R04537, EC 4.2.1.59). Catalysed by 3-hydroxyacyl-[acyl-carrier-protein] dehydratase: fabZ.
12. trans-Oct-2-enoyl-[acp] <=> Octanoyl-[acp]. Octanoyl-[acp] + NAD+ <=> trans-Oct-2-enoyl-[acp] + NADH + H+ (R04958, EC 1.3.1.9). Catalysed by enoyl-[acyl-carrier protein] reductase I: CPS0B_0424. Alternatively: Octanoyl-[acp] + NADP+ <=> trans-Oct-2-enoyl-[acp] + NADPH + H+ (R04959, EC 1.3.1.10). Catalysed by enoyl-[acyl-carrier protein] reductase I: CPS0B_0424.
13. Octanoyl-[acp] + Malonyl-[acyl-carrier protein] <=> 3-Oxodecanoyl-[acp]. Octanoyl-[acp] + Malonyl-[acyl-carrier protein] <=> 3-Oxodecanoyl-[acp] + CO2 + Acyl-carrier protein (R04960, EC 2.3.1.179). Catalysed by 3-oxoacyl-[acyl-carrier-protein] synthase II: fabF.
14. 3-Oxodecanoyl-[acp] <=> (3R)-3-Hydroxydecanoyl-[acyl-carrier protein]. (3R)-3-Hydroxydecanoyl-[acyl-carrier protein] + NADP+ <=> 3-Oxodecanoyl-[acp] + NADPH (R04534, EC 1.1.1.100). Catalysed by 3-oxoacyl-[acyl-carrier protein] reductase: fabG, CPS0B_0769.
15. (3R)-3-Hydroxydecanoyl-[acyl-carrier protein] <=> trans-Dec-2-enoyl-[acp]. (3R)-3-Hydroxydecanoyl-[acyl-carrier protein] <=> trans-Dec-2-enoyl-[acp] + H2O (R04535, EC 4.2.1.59). Catalysed by 3-hydroxyacyl-[acyl-carrier-protein] dehydratase: fabZ.
16. trans-Dec-2-enoyl-[acp] <=> Decanoyl-[acp]. Decanoyl-[acp] + NAD+ <=> trans-Dec-2-enoyl-[acp] + NADH + H+ (R04961, EC 1.3.1.9). Catalysed by enoyl-[acyl-carrier protein] reductase I: CPS0B_0424. Alternatively: Decanoyl-[acp] + NADP+ <=> trans-Dec-2-enoyl-[acp] + NADPH + H+ (R04962, EC 1.3.1.10). Catalysed by enoyl-[acyl-carrier protein] reductase I: CPS0B_0424.
17. Decanoyl-[acp] + Malonyl-[acyl-carrier protein] <=> 3-Oxododecanoyl-[acp]. Decanoyl-[acp] + Malonyl-[acyl-carrier protein] <=> 3-Oxododecanoyl-[acp] + CO2 + Acyl-carrier protein (R04963, EC 2.3.1.179). Catalysed by 3-oxoacyl-[acyl-carrier-protein] synthase II: fabF.
18. 3-Oxododecanoyl-[acp] <=> (3R)-3-Hydroxydodecanoyl-[acyl-carrier protein]. (3R)-3-Hydroxydodecanoyl-[acyl-carrier protein] + NADP+ <=> 3-Oxododecanoyl-[acp] + NADPH + H+ (R04964, EC 1.1.1.100). Catalysed by 3-oxoacyl-[acyl-carrier protein] reductase: fabG, CPS0B_0769.
19. (3R)-3-Hydroxydodecanoyl-[acyl-carrier protein] <=> trans-Dodec-2-enoyl-[acp]. (3R)-3-Hydroxydodecanoyl-[acyl-carrier protein] <=> trans-Dodec-2-enoyl-[acp] + H2O (R04965, EC 4.2.1.59). Catalysed by 3-hydroxyacyl-[acyl-carrier-protein] dehydratase: fabZ.
20. trans-Dodec-2-enoyl-[acp] <=> Dodecanoyl-[acyl-carrier protein]. Dodecanoyl-[acyl-carrier protein] + NAD+ <=> trans-Dodec-2-enoyl-[acp] + NADH + H+ (R04724, EC 1.3.1.9). Catalysed by enoyl-[acyl-carrier protein] reductase I: CPS0B_0424. Alternatively: Dodecanoyl-[acyl-carrier protein] + NADP+ <=> trans-Dodec-2-enoyl-[acp] + NADPH + H+ (R04725, EC 1.3.1.10). Catalysed by enoyl-[acyl-carrier protein] reductase I: CPS0B_0424.
21. Dodecanoyl-[acyl-carrier protein] + Malonyl-[acyl-carrier protein] <=> 3-Oxotetradecanoyl-[acp]. Dodecanoyl-[acyl-carrier protein] + Malonyl-[acyl-carrier protein] <=> 3-Oxotetradecanoyl-[acp] + CO2 + Acyl-carrier protein (R04726, EC 2.3.1.179). Catalysed by 3-oxoacyl-[acyl-carrier-protein] synthase II: fabF.
22. 3-Oxotetradecanoyl-[acp] <=> (3R)-3-Hydroxytetradecanoyl-[acyl-carrier protein]. (3R)-3-Hydroxytetradecanoyl-[acyl-carrier protein] + NADP+ <=> 3-Oxotetradecanoyl-[acp] + NADPH + H+ (R04566, EC 1.1.1.100). Catalysed by 3-oxoacyl-[acyl-carrier protein] reductase: fabG, CPS0B_0769.
23. (3R)-3-Hydroxytetradecanoyl-[acyl-carrier protein] <=> trans-Tetradec-2-enoyl-[acp]. (3R)-3-Hydroxytetradecanoyl-[acyl-carrier protein] <=> trans-Tetradec-2-enoyl-[acp] + H2O (R04568, EC 4.2.1.59). Catalysed by 3-hydroxyacyl-[acyl-carrier-protein] dehydratase: fabZ.
24. trans-Tetradec-2-enoyl-[acp] <=> Tetradecanoyl-[acp]. Tetradecanoyl-[acp] + NAD+ <=> trans-Tetradec-2-enoyl-[acp] + NADH + H+ (R04966, EC 1.3.1.9). Catalysed by enoyl-[acyl-carrier protein] reductase I: CPS0B_0424. Alternatively: Tetradecanoyl-[acp] + NADP+ <=> trans-Tetradec-2-enoyl-[acp] + NADPH + H+ (R04967, EC 1.3.1.10). Catalysed by enoyl-[acyl-carrier protein] reductase I: CPS0B_0424.
25. Tetradecanoyl-[acp] + Malonyl-[acyl-carrier protein] <=> 3-Oxohexadecanoyl-[acp]. Tetradecanoyl-[acp] + Malonyl-[acyl-carrier protein] <=> 3-Oxohexadecanoyl-[acp] + CO2 + Acyl-carrier protein (R04968, EC 2.3.1.179). Catalysed by 3-oxoacyl-[acyl-carrier-protein] synthase II: fabF.
26. 3-Oxohexadecanoyl-[acp] <=> (3R)-3-Hydroxypalmitoyl-[acyl-carrier protein]. (3R)-3-Hydroxypalmitoyl-[acyl-carrier protein] + NADP+ <=> 3-Oxohexadecanoyl-[acp] + NADPH + H+ (R04543, EC 1.1.1.100). Catalysed by 3-oxoacyl-[acyl-carrier protein] reductase: fabG, CPS0B_0769.
27. (3R)-3-Hydroxypalmitoyl-[acyl-carrier protein] <=> trans-Hexadec-2-enoyl-[acp]. (3R)-3-Hydroxypalmitoyl-[acyl-carrier protein] <=> trans-Hexadec-2-enoyl-[acp] + H2O (R04544, EC 4.2.1.59). Catalysed by 3-hydroxyacyl-[acyl-carrier-protein] dehydratase: fabZ.
28. trans-Hexadec-2-enoyl-[acp] <=> Hexadecanoyl-[acp]. Hexadecanoyl-[acp] + NAD+ <=> trans-Hexadec-2-enoyl-[acp] + NADH + H+ (R04969, EC 1.3.1.9). Catalysed by enoyl-[acyl-carrier protein] reductase I: CPS0B_0424. Alternatively: Hexadecanoyl-[acp] + NADP+ <=> trans-Hexadec-2-enoyl-[acp] + NADPH + H+ (R04970, EC 1.3.1.10). Catalysed by enoyl-[acyl-carrier protein] reductase I: CPS0B_0424.

Pentose phosphate pathway (Pentose phosphate cycle) (module M00004, complete in this genome)
1. beta-D-Glucose 6-phosphate <=> D-Glucono-1,5-lactone 6-phosphate. beta-D-Glucose 6-phosphate + NADP+ <=> D-Glucono-1,5-lactone 6-phosphate + NADPH + H+ (R02736, EC 1.1.1.363, 1.1.1.49). Catalysed by glucose-6-phosphate 1-dehydrogenase: zwf (CPS0B_0588). Alternatively: beta-D-Glucose 6-phosphate + NAD+ <=> D-Glucono-1,5-lactone 6-phosphate + NADH + H+ (R10907, EC 1.1.1.363). Catalysed by glucose-6-phosphate 1-dehydrogenase: zwf.
2. D-Glucono-1,5-lactone 6-phosphate <=> 6-Phospho-D-gluconate. D-Glucono-1,5-lactone 6-phosphate + H2O <=> 6-Phospho-D-gluconate (R02035, EC 3.1.1.31). Catalysed by 6-phosphogluconolactonase: pgl (CPS0B_0587).
3. 6-Phospho-D-gluconate <=> D-Ribulose 5-phosphate. 6-Phospho-D-gluconate + NADP+ <=> D-Ribulose 5-phosphate + CO2 + NADPH + H+ (R01528, EC 1.1.1.44). Catalysed by 6-phosphogluconate dehydrogenase: gnd (CPS0B_0475). Alternatively: 6-Phospho-D-gluconate + NAD+ <=> D-Ribulose 5-phosphate + CO2 + NADH + H+ (R10221, EC 1.1.1.343). Catalysed by 6-phosphogluconate dehydrogenase: gnd.
4. D-Ribulose 5-phosphate <=> D-Xylulose 5-phosphate (R01529, EC 5.1.3.1). Catalysed by ribulose-phosphate 3-epimerase: rpe (CPS0B_0599).
5. From the product of step 3: D-Ribulose 5-phosphate <=> D-Ribose 5-phosphate. D-Ribose 5-phosphate <=> D-Ribulose 5-phosphate (R01056, EC 5.3.1.6). Catalysed by ribose 5-phosphate isomerase A: rpiA (CPS0B_0685).
6. D-Ribose 5-phosphate + D-Xylulose 5-phosphate <=> Sedoheptulose 7-phosphate + D-Glyceraldehyde 3-phosphate. Sedoheptulose 7-phosphate + D-Glyceraldehyde 3-phosphate <=> D-Ribose 5-phosphate + D-Xylulose 5-phosphate (R01641, EC 2.2.1.1). Catalysed by transketolase: tkt (CPS0B_0930).
7. Sedoheptulose 7-phosphate + D-Glyceraldehyde 3-phosphate <=> D-Erythrose 4-phosphate + D-Fructose 6-phosphate (R08575, EC 2.2.1.2). Catalysed by transaldolase: tal (CPS0B_0741).
8. D-Erythrose 4-phosphate + D-Xylulose 5-phosphate <=> D-Fructose 6-phosphate + D-Glyceraldehyde 3-phosphate. D-Fructose 6-phosphate + D-Glyceraldehyde 3-phosphate <=> D-Erythrose 4-phosphate + D-Xylulose 5-phosphate (R01067, EC 2.2.1.1). Catalysed by transketolase: tkt.
9. D-Fructose 6-phosphate <=> alpha-D-Glucose 6-phosphate. alpha-D-Glucose 6-phosphate <=> D-Fructose 6-phosphate (R13199, EC 5.3.1.9). Catalysed by glucose-6-phosphate isomerase: CPS0B_0789.
10. alpha-D-Glucose 6-phosphate <=> beta-D-Glucose 6-phosphate (R02739, EC 5.3.1.9). Catalysed by glucose-6-phosphate isomerase: CPS0B_0789.

Heme biosynthesis, plants and bacteria, glutamate => heme (module M00121, complete in this genome)
1. L-Glutamate <=> L-Glutamyl-tRNA(Glu). tRNA(Glu) + L-Glutamate + ATP <=> L-Glutamyl-tRNA(Glu) + Diphosphate + AMP (R05578, EC 6.1.1.17). Catalysed by glutamyl-tRNA synthetase: gltX (CPS0B_0208).
2. L-Glutamyl-tRNA(Glu) <=> (S)-4-Amino-5-oxopentanoate. L-Glutamyl-tRNA(Glu) + NADPH + H+ <=> (S)-4-Amino-5-oxopentanoate + tRNA(Glu) + NADP+ (R04109, EC 1.2.1.70). Catalysed by glutamyl-tRNA reductase: CPS0B_0034.
3. (S)-4-Amino-5-oxopentanoate <=> 5-Aminolevulinate. 5-Aminolevulinate <=> (S)-4-Amino-5-oxopentanoate (R02272, EC 5.4.3.8). Catalysed by glutamate-1-semialdehyde 2,1-aminomutase: CPS0B_0682.
4. 5-Aminolevulinate <=> Porphobilinogen. 2 5-Aminolevulinate <=> Porphobilinogen + 2 H2O (R00036, EC 4.2.1.24). Catalysed by porphobilinogen synthase: hemB (CPS0B_0001).
5. Porphobilinogen <=> Hydroxymethylbilane. 4 Porphobilinogen + H2O <=> Hydroxymethylbilane + 4 Ammonia (R00084, EC 2.5.1.61). Catalysed by hydroxymethylbilane synthase: CPS0B_0374.
6. Hydroxymethylbilane <=> Uroporphyrinogen III. Hydroxymethylbilane <=> Uroporphyrinogen III + H2O (R03165, EC 4.2.1.75). Catalysed by uroporphyrinogen-III synthase: CPS0B_0251.
7. Uroporphyrinogen III <=> Coproporphyrinogen III. Uroporphyrinogen III <=> Coproporphyrinogen III + 4 CO2 (R03197, EC 4.1.1.37). Catalysed by uroporphyrinogen decarboxylase: CPS0B_0933.
8. Coproporphyrinogen III <=> Protoporphyrinogen IX. Coproporphyrinogen III + 2 S-Adenosyl-L-methionine <=> Protoporphyrinogen IX + 2 CO2 + 2 L-Methionine + 2 5'-Deoxyadenosine (R06895, EC 1.3.98.3). Catalysed by oxygen-independent coproporphyrinogen III oxidase: hemN (CPS0B_0934).
9. Protoporphyrinogen IX <=> Protoporphyrin. Protoporphyrinogen IX + 3 Oxygen <=> Protoporphyrin + 3 Hydrogen peroxide (R03222, EC 1.3.3.4). Catalysed by protoporphyrinogen/coproporphyrinogen III oxidase: hemG (CPS0B_0935).
10. Protoporphyrin <=> Heme. Protoporphyrin + Fe2+ <=> Heme + 2 H+ (R00310, EC 4.98.1.1). Catalysed by protoporphyrin/coproporphyrin ferrochelatase: hemH (CPS0B_0156).

Deoxyribonucleotide biosynthesis, ADP/GDP/CDP/UDP => dATP/dGTP/dCTP/dUTP (module M00053, complete in this genome)
1. ADP <=> dADP. dADP + Thioredoxin disulfide + H2O <=> Thioredoxin + ADP (R02017, EC 1.17.4.1). Catalysed by ribonucleoside-diphosphate reductase alpha chain: CPS0B_0834; ribonucleoside-diphosphate reductase beta chain: CPS0B_0833.
2. dADP <=> dATP. ATP + dADP <=> ADP + dATP (R01137, EC 2.7.4.6). Catalysed by nucleoside-diphosphate kinase: CPS0B_0137.
3. New starting compound: GDP <=> dGDP. dGDP + Thioredoxin disulfide + H2O <=> GDP + Thioredoxin (R02019, EC 1.17.4.1). Catalysed by ribonucleoside-diphosphate reductase alpha chain: CPS0B_0834; ribonucleoside-diphosphate reductase beta chain: CPS0B_0833.
4. dGDP <=> dGTP. ATP + dGDP <=> ADP + dGTP (R01857, EC 2.7.4.6). Catalysed by nucleoside-diphosphate kinase: CPS0B_0137.
5. New starting compound: CDP <=> dCDP. dCDP + Thioredoxin disulfide + H2O <=> Thioredoxin + CDP (R02024, EC 1.17.4.1). Catalysed by ribonucleoside-diphosphate reductase alpha chain: CPS0B_0834; ribonucleoside-diphosphate reductase beta chain: CPS0B_0833.
6. dCDP <=> dCTP. ATP + dCDP <=> ADP + dCTP (R02326, EC 2.7.4.6). Catalysed by nucleoside-diphosphate kinase: CPS0B_0137.
7. New starting compound: UDP <=> dUDP. dUDP + Thioredoxin disulfide + H2O <=> Thioredoxin + UDP (R02018, EC 1.17.4.1). Catalysed by ribonucleoside-diphosphate reductase alpha chain: CPS0B_0834; ribonucleoside-diphosphate reductase beta chain: CPS0B_0833.
8. dUDP <=> dUTP. ATP + dUDP <=> ADP + dUTP (R02331, EC 2.7.4.6). Catalysed by nucleoside-diphosphate kinase: CPS0B_0137.

Shikimate pathway, phosphoenolpyruvate + erythrose-4P => chorismate (module M00022, complete in this genome)
1. Phosphoenolpyruvate + D-Erythrose 4-phosphate <=> 2-Dehydro-3-deoxy-D-arabino-heptonate 7-phosphate. Phosphoenolpyruvate + D-Erythrose 4-phosphate + H2O <=> 2-Dehydro-3-deoxy-D-arabino-heptonate 7-phosphate + Orthophosphate (R01826, EC 2.5.1.54). Catalysed by 3-deoxy-7-phosphoheptulonate synthase: aroF (CPS0B_0288).
2. 2-Dehydro-3-deoxy-D-arabino-heptonate 7-phosphate <=> 3-Dehydroquinate. 2-Dehydro-3-deoxy-D-arabino-heptonate 7-phosphate <=> 3-Dehydroquinate + Orthophosphate (R03083, EC 4.2.3.4). Catalysed by 3-dehydroquinate synthase: aroB (CPS0B_0778).
3. 3-Dehydroquinate <=> 3-Dehydroshikimate. 3-Dehydroquinate <=> 3-Dehydroshikimate + H2O (R03084, EC 4.2.1.10). Catalysed by 3-dehydroquinate dehydratase / shikimate dehydrogenase: aroE (CPS0B_0779).
4. 3-Dehydroshikimate <=> Shikimate. Shikimate + NADP+ <=> 3-Dehydroshikimate + NADPH + H+ (R02413, EC 1.1.1.25). Catalysed by 3-dehydroquinate dehydratase / shikimate dehydrogenase: aroE.
5. Shikimate <=> Shikimate 3-phosphate. ATP + Shikimate <=> ADP + Shikimate 3-phosphate (R02412, EC 2.7.1.71). Catalysed by shikimate kinase: CPS0B_0776.
6. Shikimate 3-phosphate <=> 5-O-(1-Carboxyvinyl)-3-phosphoshikimate. Phosphoenolpyruvate + Shikimate 3-phosphate <=> Orthophosphate + 5-O-(1-Carboxyvinyl)-3-phosphoshikimate (R03460, EC 2.5.1.19). Catalysed by 3-phosphoshikimate 1-carboxyvinyltransferase: aroA (CPS0B_0775).
7. 5-O-(1-Carboxyvinyl)-3-phosphoshikimate <=> Chorismate. 5-O-(1-Carboxyvinyl)-3-phosphoshikimate <=> Chorismate + Orthophosphate (R01714, EC 4.2.3.5). Catalysed by chorismate synthase: aroC (CPS0B_0777).

UDP-MurNAc biosynthesis, Fru-6P => UDP-MurNAc (module M00995, complete in this genome)
1. D-Fructose 6-phosphate <=> D-Glucosamine 6-phosphate. L-Glutamine + D-Fructose 6-phosphate <=> L-Glutamate + D-Glucosamine 6-phosphate (R00768, EC 2.6.1.16). Catalysed by glutamine---fructose-6-phosphate transaminase (isomerizing): glmS (CPS0B_0845).
2. D-Glucosamine 6-phosphate <=> alpha-D-Glucosamine 1-phosphate. alpha-D-Glucosamine 1-phosphate <=> D-Glucosamine 6-phosphate (R02060, EC 5.4.2.10). Catalysed by phosphoglucosamine mutase: glmM (CPS0B_0846).
3. alpha-D-Glucosamine 1-phosphate <=> N-Acetyl-alpha-D-glucosamine 1-phosphate. Acetyl-CoA + alpha-D-Glucosamine 1-phosphate <=> CoA + N-Acetyl-alpha-D-glucosamine 1-phosphate (R05332, EC 2.3.1.157). Catalysed by bifunctional UDP-N-acetylglucosamine pyrophosphorylase / glucosamine-1-phosphate N-acetyltransferase: CPS0B_1076.
4. N-Acetyl-alpha-D-glucosamine 1-phosphate <=> UDP-N-acetyl-alpha-D-glucosamine. UTP + N-Acetyl-alpha-D-glucosamine 1-phosphate <=> Diphosphate + UDP-N-acetyl-alpha-D-glucosamine (R00416, EC 2.7.7.23). Catalysed by UDP-N-acetylglucosamine/UDP-N-acetylgalactosamine diphosphorylase: CPS0B_0974; bifunctional UDP-N-acetylglucosamine pyrophosphorylase / glucosamine-1-phosphate N-acetyltransferase: CPS0B_1076.
5. UDP-N-acetyl-alpha-D-glucosamine <=> UDP-N-acetyl-3-(1-carboxyvinyl)-D-glucosamine. Phosphoenolpyruvate + UDP-N-acetyl-alpha-D-glucosamine <=> UDP-N-acetyl-3-(1-carboxyvinyl)-D-glucosamine + Orthophosphate (R00660, EC 2.5.1.7). Catalysed by UDP-N-acetylglucosamine 1-carboxyvinyltransferase: murA (CPS0B_0195).
6. UDP-N-acetyl-3-(1-carboxyvinyl)-D-glucosamine <=> UDP-N-acetylmuramate. UDP-N-acetylmuramate + NAD+ <=> UDP-N-acetyl-3-(1-carboxyvinyl)-D-glucosamine + NADH + H+ (R03191, EC 1.3.1.98). Catalysed by UDP-N-acetylmuramate dehydrogenase: murB (CPS0B_0829). Alternatively: UDP-N-acetylmuramate + NADP+ <=> UDP-N-acetyl-3-(1-carboxyvinyl)-D-glucosamine + NADPH + H+ (R03192, EC 1.3.1.98). Catalysed by UDP-N-acetylmuramate dehydrogenase: murB.

Glycolysis, core module involving three-carbon compounds (module M00002, complete in this genome)
1. Glycerone phosphate <=> D-Glyceraldehyde 3-phosphate. D-Glyceraldehyde 3-phosphate <=> Glycerone phosphate (R01015, EC 5.3.1.1). Catalysed by triosephosphate isomerase (TIM): tpiA (CPS0B_0344).
2. D-Glyceraldehyde 3-phosphate <=> 3-Phospho-D-glyceroyl phosphate. D-Glyceraldehyde 3-phosphate + Orthophosphate + NAD+ <=> 3-Phospho-D-glyceroyl phosphate + NADH + H+ (R01061, EC 1.2.1.12). Catalysed by glyceraldehyde 3-phosphate dehydrogenase (phosphorylating): gap (CPS0B_0131).
3. 3-Phospho-D-glyceroyl phosphate <=> 3-Phospho-D-glycerate. ATP + 3-Phospho-D-glycerate <=> ADP + 3-Phospho-D-glyceroyl phosphate (R01512, EC 2.7.2.3). Catalysed by phosphoglycerate kinase: CPS0B_0075.
4. 3-Phospho-D-glycerate <=> 2-Phospho-D-glycerate. 2-Phospho-D-glycerate <=> 3-Phospho-D-glycerate (R01518, EC 5.4.2.11). Catalysed by 2,3-bisphosphoglycerate-dependent phosphoglycerate mutase: CPS0B_0967.
5. 2-Phospho-D-glycerate <=> Phosphoenolpyruvate. 2-Phospho-D-glycerate <=> Phosphoenolpyruvate + H2O (R00658, EC 4.2.1.11). Catalysed by enolase 1/2/3: eno (CPS0B_1029).
6. Phosphoenolpyruvate <=> Pyruvate. ATP + Pyruvate <=> ADP + Phosphoenolpyruvate (R00200, EC 2.7.1.40). Catalysed by pyruvate kinase: pyk (CPS0B_0727).

Guanine ribonucleotide biosynthesis, IMP => GDP,GTP (module M00050, complete in this genome)
1. IMP <=> Xanthosine 5'-phosphate. IMP + NAD+ + H2O <=> Xanthosine 5'-phosphate + NADH + H+ (R01130, EC 1.1.1.205). Catalysed by IMP dehydrogenase: CPS0B_0618.
2. Xanthosine 5'-phosphate <=> GMP. ATP + Xanthosine 5'-phosphate + Ammonia <=> AMP + Diphosphate + GMP (R01230, EC 6.3.5.2). Catalysed by GMP synthase (glutamine-hydrolysing): guaA (CPS0B_0617). Alternatively: ATP + Xanthosine 5'-phosphate + L-Glutamine + H2O <=> AMP + Diphosphate + GMP + L-Glutamate (R01231, EC 6.3.5.2). Catalysed by GMP synthase (glutamine-hydrolysing): guaA.
3. GMP <=> GDP. ATP + GMP <=> ADP + GDP (R00332, EC 2.7.4.8). Catalysed by guanylate kinase: gmk (CPS0B_0704).
4. GDP <=> GTP. ATP + GDP <=> ADP + GTP (R00330, EC 2.7.4.6). Catalysed by nucleoside-diphosphate kinase: CPS0B_0137.

Pyrimidine ribonucleotide biosynthesis, UMP => UDP/UTP,CDP/CTP (module M00052, complete in this genome)
1. UMP <=> UDP. ATP + UMP <=> ADP + UDP (R00158, EC 2.7.4.22). Catalysed by uridylate kinase: pyrH (CPS0B_0055).
2. UDP <=> UTP. ATP + UDP <=> ADP + UTP (R00156, EC 2.7.4.6). Catalysed by nucleoside-diphosphate kinase: CPS0B_0137.
3. UTP <=> CTP. ATP + UTP + Ammonia <=> ADP + Orthophosphate + CTP (R00571, EC 6.3.4.2). Catalysed by CTP synthase: pyrG (CPS0B_0642). Alternatively: ATP + UTP + L-Glutamine + H2O <=> ADP + Orthophosphate + CTP + L-Glutamate (R00573, EC 6.3.4.2). Catalysed by CTP synthase: pyrG.
4. CTP <=> CDP. ATP + CDP <=> ADP + CTP (R00570, EC 2.7.4.6). Catalysed by nucleoside-diphosphate kinase: CPS0B_0137.

Citrate cycle, second carbon oxidation, 2-oxoglutarate => oxaloacetate (module M00011, complete in this genome)
1. 2-Oxoglutarate + Enzyme N6-(lipoyl)lysine => [Dihydrolipoyllysine-residue succinyltransferase] S-succinyldihydrolipoyllysine. 2-Oxoglutarate + Thiamin diphosphate <=> 3-Carboxy-1-hydroxypropyl-ThPP + CO2 (R00621, EC 1.2.4.2). Catalysed by 2-oxoglutarate dehydrogenase E1 component: sucA (CPS0B_0459). Then: 3-Carboxy-1-hydroxypropyl-ThPP + Enzyme N6-(lipoyl)lysine <=> [Dihydrolipoyllysine-residue succinyltransferase] S-succinyldihydrolipoyllysine + Thiamin diphosphate (R03316, EC 1.2.4.2). Catalysed by 2-oxoglutarate dehydrogenase E1 component: sucA. Alternatively: 2-Oxoglutarate + Enzyme N6-(lipoyl)lysine <=> [Dihydrolipoyllysine-residue succinyltransferase] S-succinyldihydrolipoyllysine + CO2 (R01700, EC 1.2.4.2). Catalysed by 2-oxoglutarate dehydrogenase E1 component: sucA.
2. [Dihydrolipoyllysine-residue succinyltransferase] S-succinyldihydrolipoyllysine => Succinyl-CoA + Enzyme N6-(dihydrolipoyl)lysine. Succinyl-CoA + Enzyme N6-(dihydrolipoyl)lysine <=> CoA + [Dihydrolipoyllysine-residue succinyltransferase] S-succinyldihydrolipoyllysine (R02570, EC 2.3.1.61). Catalysed by 2-oxoglutarate dehydrogenase E2 component (dihydrolipoamide succinyltransferase): CPS0B_0246, sucB (CPS0B_0460).
3. Enzyme N6-(dihydrolipoyl)lysine <=> Enzyme N6-(lipoyl)lysine. Enzyme N6-(dihydrolipoyl)lysine + NAD+ <=> Enzyme N6-(lipoyl)lysine + NADH + H+ (R07618, EC 1.8.1.4). Catalysed by dihydrolipoyl dehydrogenase: lpdA (CPS0B_0998).
4. Succinyl-CoA <=> Succinate. ATP + Succinate + CoA <=> ADP + Orthophosphate + Succinyl-CoA (R00405, EC 6.2.1.5). Catalysed by succinyl-CoA synthetase alpha subunit: sucD (CPS0B_0840); succinyl-CoA synthetase beta subunit: sucC (CPS0B_0841).
5. Succinate <=> Fumarate. Quinone + Succinate <=> Hydroquinone + Fumarate (R02164, EC 1.3.5.1). Catalysed by succinate dehydrogenase flavoprotein subunit: sdhA (CPS0B_1035); succinate dehydrogenase iron-sulfur subunit: CPS0B_1034; succinate dehydrogenase cytochrome b subunit: CPS0B_1036.
6. Fumarate <=> (S)-Malate. (S)-Malate <=> Fumarate + H2O (R01082, EC 4.2.1.2). Catalysed by fumarate hydratase, class II: fumC (CPS0B_0802).
7. (S)-Malate <=> Oxaloacetate. (S)-Malate + NAD+ <=> Oxaloacetate + NADH + H+ (R00342, EC 1.1.1.37). Catalysed by malate dehydrogenase: CPS0B_0787.

Biotin biosynthesis, pimeloyl-ACP/CoA => biotin (module M00123, complete in this genome)
1. Pimeloyl-[acyl-carrier protein] <=> 8-Amino-7-oxononanoate. Pimeloyl-[acyl-carrier protein] + L-Alanine <=> 8-Amino-7-oxononanoate + Acyl-carrier protein + CO2 (R10124, EC 2.3.1.47). Catalysed by 8-amino-7-oxononanoate synthase: CPS0B_0771, CPS0B_1105.
2. New starting compound: Pimeloyl-CoA <=> 8-Amino-7-oxononanoate. Pimeloyl-CoA + L-Alanine <=> 8-Amino-7-oxononanoate + CoA + CO2 (R03210, EC 2.3.1.47). Catalysed by 8-amino-7-oxononanoate synthase: CPS0B_0771, CPS0B_1105.
3. 8-Amino-7-oxononanoate <=> 7,8-Diaminononanoate. S-Adenosyl-L-methionine + 8-Amino-7-oxononanoate <=> S-Adenosyl-4-methylthio-2-oxobutanoate + 7,8-Diaminononanoate (R03231, EC 2.6.1.62). Catalysed by adenosylmethionine---8-amino-7-oxononanoate aminotransferase: bioA (CPS0B_0773).
4. 7,8-Diaminononanoate <=> Dethiobiotin. ATP + 7,8-Diaminononanoate + CO2 <=> ADP + Orthophosphate + Dethiobiotin (R03182, EC 6.3.3.3). Catalysed by dethiobiotin synthetase: bioD (CPS0B_0772).
5. Dethiobiotin <=> Biotin. Dethiobiotin + Sulfur donor + 2 S-Adenosyl-L-methionine + 2 e- + 2 H+ <=> Biotin + 2 L-Methionine + 2 5'-Deoxyadenosine (R01078, EC 2.8.1.6). Catalysed by biotin synthase: bioB (CPS0B_0770).

Fatty acid biosynthesis, initiation (module M00082, complete in this genome)
1. Acetyl-CoA <=> Malonyl-CoA. ATP + Acetyl-CoA + HCO3- <=> ADP + Orthophosphate + Malonyl-CoA (R00742, EC 6.4.1.2). Catalysed by acetyl-CoA carboxylase, biotin carboxylase subunit: accC (CPS0B_0602); acetyl-CoA carboxylase carboxyl transferase subunit alpha: accA (CPS0B_0416); acetyl-CoA carboxylase carboxyl transferase subunit beta: accD (CPS0B_0380); acetyl-CoA carboxylase biotin carboxyl carrier protein: accB (CPS0B_0601).
2. Malonyl-CoA <=> Malonyl-[acyl-carrier protein]. Malonyl-CoA + Acyl-carrier protein <=> CoA + Malonyl-[acyl-carrier protein] (R01626, EC 2.3.1.39). Catalysed by [acyl-carrier-protein] S-malonyltransferase: fabD (CPS0B_0529).
3. From the substrate of step 1: Acetyl-CoA <=> Acetyl-[acyl-carrier protein]. Reaction R01624.
4. Acetyl-[acyl-carrier protein] + Malonyl-[acyl-carrier protein] <=> Acetoacetyl-[acp]. Reaction R04355 (fabF), as in step 1 of module M00083.
Alternative to steps 3-4: Acetyl-CoA + Malonyl-[acyl-carrier protein] <=> Acetoacetyl-[acp]. Acetyl-CoA + Malonyl-[acyl-carrier protein] <=> Acetoacetyl-[acp] + CoA + CO2 (R10707, EC 2.3.1.180). Catalysed by 3-oxoacyl-[acyl-carrier-protein] synthase III: fabH (CPS0B_0528).

Phosphatidylethanolamine (PE) biosynthesis, PA => PS => PE (module M00093, complete in this genome)
1. Phosphatidate <=> CDP-diacylglycerol. CTP + Phosphatidate <=> Diphosphate + CDP-diacylglycerol (R01799, EC 2.7.7.41). Catalysed by phosphatidate cytidylyltransferase: CPS0B_0199.
2. CDP-diacylglycerol <=> Phosphatidylserine. CDP-diacylglycerol + L-Serine <=> CMP + Phosphatidylserine (R01800, EC 2.7.8.8). Catalysed by CDP-diacylglycerol---serine O-phosphatidyltransferase: CPS0B_0835.
3. Phosphatidylserine <=> Phosphatidylethanolamine. Phosphatidylserine <=> Phosphatidylethanolamine + CO2 (R02055, EC 4.1.1.65). Catalysed by phosphatidylserine decarboxylase: psd (CPS0B_0992).

Glycogen biosynthesis, glucose-1P => glycogen/starch (module M00854, complete in this genome)
1. D-Glucose 1-phosphate <=> UDP-glucose. Reaction R00289.
2. UDP-glucose <=> Amylose. Reaction R00292.
3. From the substrate of step 1: D-Glucose 1-phosphate <=> ADP-glucose. ATP + D-Glucose 1-phosphate <=> Diphosphate + ADP-glucose (R00948, EC 2.7.7.27). Catalysed by glucose-1-phosphate adenylyltransferase: glgC (CPS0B_0152).
4. ADP-glucose <=> Amylose. ADP-glucose + Amylose <=> ADP + Amylose (R02421, EC 2.4.1.21). Catalysed by starch synthase: glgA (CPS0B_0878).
5. Amylose <=> Starch (R02110, EC 2.4.1.18). Catalysed by 1,4-alpha-glucan branching enzyme: glgB (CPS0B_0296).

Reductive pentose phosphate cycle (Calvin cycle) (module M00165, partly present)
1. CO2 + D-Ribulose 1,5-bisphosphate <=> 3-Phospho-D-glycerate. Reaction R00024.
2. 3-Phospho-D-glycerate <=> 3-Phospho-D-glyceroyl phosphate. Reaction R01512 (CPS0B_0075), as in step 3 of module M00002.
3. 3-Phospho-D-glyceroyl phosphate <=> D-Glyceraldehyde 3-phosphate. Reaction R01061 (gap), as in step 2 of module M00002.
4. D-Glyceraldehyde 3-phosphate <=> Glycerone phosphate. Reaction R01015 (tpiA), as in step 1 of module M00002.
5. D-Glyceraldehyde 3-phosphate + Glycerone phosphate <=> D-Fructose 1,6-bisphosphate. D-Fructose 1,6-bisphosphate <=> Glycerone phosphate + D-Glyceraldehyde 3-phosphate (R01068, EC 4.1.2.13). Catalysed by fructose-bisphosphate aldolase, class I: CPS0B_0543.
6. D-Fructose 1,6-bisphosphate <=> D-Fructose 6-phosphate. Reaction R00762.
7. D-Fructose 6-phosphate + D-Glyceraldehyde 3-phosphate <=> D-Erythrose 4-phosphate + D-Xylulose 5-phosphate. Reaction R01067 (tkt), as in step 8 of module M00004.
8. D-Erythrose 4-phosphate + Glycerone phosphate <=> Sedoheptulose 1,7-bisphosphate. Sedoheptulose 1,7-bisphosphate <=> Glycerone phosphate + D-Erythrose 4-phosphate (R01829, EC 4.1.2.13). Catalysed by fructose-bisphosphate aldolase, class I: CPS0B_0543.
9. From the product of step 7: D-Erythrose 4-phosphate + D-Fructose 6-phosphate <=> Sedoheptulose 7-phosphate + D-Glyceraldehyde 3-phosphate. Reaction R08575 (tal), as in step 7 of module M00004.
10. From the product of step 8: Sedoheptulose 1,7-bisphosphate <=> Sedoheptulose 7-phosphate. Reaction R01845.
11. Sedoheptulose 7-phosphate + D-Glyceraldehyde 3-phosphate <=> D-Ribose 5-phosphate + D-Xylulose 5-phosphate. Reaction R01641 (tkt), as in step 6 of module M00004.
12. D-Ribose 5-phosphate <=> D-Ribulose 5-phosphate. Reaction R01056 (rpiA), as in step 5 of module M00004.
13. From the product of step 11: D-Xylulose 5-phosphate <=> D-Ribulose 5-phosphate. Reaction R01529 (rpe), as in step 4 of module M00004.
